One subsystem of 1496.5909.PATRIC.KEGGprot.bhi (csbl/cdifficile_diet_interactions), a genome-scale metabolic model of an organism or community that the file does not name: 4 reactions and 4 genes.
The model file names no subsystems; reactions are grouped by the subsystem or pathway that their identifiers have in BiGG, VMH, KEGG or MetaCyc, so a group may be only a fragment of its pathway.
Gene identifiers with a prefix, such as cdc:CD196_0405, appear to be sequence matches in KEGG and can belong to other species.

reaction | equation | compartment | EC | gene rule | PMID
Ornithine Racemase | Ornithine ⇌ D-Ornithine | cytosol | 5.1.1.10, 5.1.1.12, 5.1.1.9 | cdc:CD196_0405 | -
D-Ornithine 4,5-aminomutase | D-Ornithine ⇌ 2,4-Diaminopentanoate | cytosol | 5.4.3.5 | cdc:CD196_0403 or cdc:CD196_0402 | -
D-Threo-2,4-Diaminopentanoate:Nadp+ Oxidoreductase(Deaminating) | H2O + NADP + 2,4-Diaminopentanoate ⇌ 2-Amino-4-oxopentanoate + NADPH + NH3 + H+ | cytosol | 1.4.1.12 | cdc:CD196_0399 | -
D-threo-2,4-diaminopentanoate:NAD+ oxidoreductase (deaminating) | H2O + NAD + 2,4-Diaminopentanoate ⇌ NADH + NH3 + H+ + 2-Amino-4-oxopentanoate | cytosol | 1.4.1.12 | cdc:CD196_0399 | -

Subsystem: D-Arginine and D-ornithine metabolism